Asparagine Biosynthesis (SMP0394807)

Organism: Helicobacter pullorum MIT 98-5489
Category: Metabolite Pathway / Metabolic
Propagated by homology from SMP0000833

Description:
Asparagine is an amino acid used in protein synthesis, specifically the biosynthesis of glycoproteins. In E.coli, L-asparagine can be synthesized from L-aspartic acid by either utilizing asparagine synthetase B with L-glutamine or ammonia. Both reactions are driven by ATP however the reaction with ammonia utilizes both asparagine synthetase B and aspartate-ammonia ligase.